Pyruvate metabolism in Cutibacterium acnes TypeIA2 P acn17
Subsystem of AGORA2 Cutibacterium acnes TypeIA2 P acn17, a genome-scale metabolic model of Cutibacterium acnes TypeIA2 P acn17, version 2.01. It holds 21 reactions and 25 genes.

- Aminoacetaldehyde + H2O + NAD+ <-> Glycine + 2 H+ + NADH in the cytosol. aldehyde dehydrogenase (aminoacetaldehyde, nad[c]) (EC 1.2.1.3), encoded by WP_002516030.1.
- (R)-Acetoin <-> (S)-Acetoin in the cytosol. (R)-Acetoin racemase, encoded by TIA2EST22_RS05965 or WP_002516775.1.
- CO2 + NADH + Succinyl-CoA -> 2-Oxoglutarate + CoA + NAD+ in the cytosol. 2-Oxogluterate synthase (EC 1.2.4.2, 1.8.1.4, 2.3.1.61), encoded by TIA2EST22_RS06280 or TIA2EST22_RS06280.
- D-Glyceraldehyde + H+ + NADH <-> Glycerol + NAD+ in the cytosol. alcohol dehydrogenase (glycerol) (EC 1.1.1.1), encoded by WP_002520084.1 or WP_002515577.1 or TIA2EST22_RS00130 or TIA2EST22_RS10060 or TIA2EST22_RS02715.
- glycerone + Phosphoenolpyruvate -> Dihydroxyacetone phosphate + Pyruvate in the cytosol. Dihydroxyacetone phosphotransferase (EC 2.7.1.121), encoded by TIA2EST22_RS09635 or TIA2EST22_RS09635 or TIA2EST22_RS09630 or TIA2EST22_RS09625.
- D-lactate + NAD+ <-> H+ + NADH + Pyruvate in the cytosol. D-Lactate Dehydrogenase (EC 1.1.1.28), encoded by TIA2EST22_RS02700 or TIA2EST22_RS02700.
- CoA + Pyruvate -> Acetyl-CoA + Formate in the cytosol. pyruvate formate lyase (EC 2.3.1.54), no gene assigned.
- Acetaldehyde + CoA + NAD+ <-> Acetyl-CoA + H+ + NADH in the cytosol. acetaldehyde dehydrogenase (acetylating) (EC 1.2.1.10), no gene assigned.
- Acetyl-CoA + Carboxybiotin-carboxyl-carrier protein -> Holocarboxylase (biotin covalent bound to Lys residue of apoC) + Malonyl-CoA in the cytosol. Acetyl-CoA:carbon-dioxide ligase (ADP-forming) (EC 6.4.1.2), encoded by TIA2EST22_RS08460 and TIA2EST22_RS08460.
- Acetyl-CoA + CO2 + Reduced ferredoxin <-> CoA + Oxidized ferredoxin + H+ + Pyruvate in the cytosol. Pyruvate-flavodoxin oxidoreductase (EC 1.2.7.-) (EC 1.2.7.1), encoded by TIA2EST22_RS00840.
- H2O + Pyruvate + Ubiquinone-8 -> Acetate + CO2 + Ubiquinol-8 in the cytosol. pyruvate oxidase (EC 1.2.2.2), encoded by TIA2EST22_RS07395.
- Acetate + ATP <-> Acetyl phosphate + ADP in the cytosol. acetate kinase (EC 2.7.2.1), no gene assigned.
- Acetyl-CoA + phosphate <-> Acetyl phosphate + CoA in the cytosol. phosphotransacetylase (EC 2.3.1.8), no gene assigned.
- Acetate + Diphosphate -> Acetyl phosphate + phosphate in the cytosol. Pyrophosphate:acetate phosphotransferase, encoded by TIA2EST22_RS02965 or WP_002515151.1.
- H+ + O2 + phosphate + Pyruvate -> Acetyl phosphate + CO2 + Hydrogen peroxide in the cytosol. pyruvate oxidase (EC 1.2.3.3), encoded by WP_002516994.1.
- 2 Ferricytochrome c + D-lactate -> 2 Ferrocytochrome C + 2 H+ + Pyruvate in the cytosol. D-Lactate dehydrogenase irreversible (EC 1.1.2.4, 1.1.2.5), encoded by TIA2EST22_RS02700.
- L-lactate -> Acetaldehyde + Formate in the cytosol. S lactate acetaldehyde lyase formate forming, encoded by TIA2EST22_RS10110 or TIA2EST22_RS06045.
- D-lactate + Ubiquinone-8 -> Pyruvate + Ubiquinol-8 in the cytosol. D-lactate dehydrogenase (EC 1.1.2.4), encoded by TIA2EST22_RS02700.
- 2 Ferricytochrome c + L-lactate -> 2 Ferrocytochrome C + 2 H+ + Pyruvate in the cytosol. L-Lactate dehydrogenase, irreversible, encoded by WP_002515491.1 or TIA2EST22_RS04410 or TIA2EST22_RS00070 or TIA2EST22_RS09655.
- L-lactate + Ubiquinone-8 -> Pyruvate + Ubiquinol-8 in the cytosol. L-Lactate dehydrogenase (ubiquinone) (EC 1.1.2.3), encoded by TIA2EST22_RS04410 or TIA2EST22_RS00070 or TIA2EST22_RS09655 or WP_002515491.1.
- L-lactate + Menaquinone 8 -> Menaquinol 8 + Pyruvate in the cytosol. L-Lactate dehydrogenase (menaquinone) (EC 1.1.2.3), encoded by TIA2EST22_RS04410 or TIA2EST22_RS00070 or TIA2EST22_RS09655 or WP_002515491.1.